CFT073 (PaulineGHG/aucomana): superpathway of adenosylcobalamin salvage from cobinamide II
Organism: an organism or community that the file does not name
4 reactions and 6 genes.

1. Adenosyl cobinamide phosphate guanyltransferase (COBINPGUANYLYLTRANS-RXN)
   H+ + adenosyl-cobinamide phosphate + GTP -> adenosylcobinamide-GDP + diphosphate  (cytosol)
   Genes: c2479

2. Cobalamin [5'-phosphate] synthase (COBALAMIN5PSYN-RXN)
   adenosylcobinamide-GDP + α-ribazole 5'-phosphate -> adenosylcobalamin 5'-phosphate + GMP + H+  (cytosol)
   Genes: c2478

3. Alpha-ribazole-5'-phosphate phosphatase (RXN-8770)
   adenosylcobalamin 5'-phosphate + H2O -> adenosylcobalamin + phosphate  (cytosol)
   Genes: c0729

4. Nicotinate-nucleotide--dimethylbenzimidazole phosphoribosyltransferase (DMBPPRIBOSYLTRANS-RXN)
   β-nicotinate D-ribonucleotide + 5,6-dimethylbenzimidazole -> α-ribazole 5'-phosphate + nicotinate + H+  (cytosol)
   Genes: (c2477) or (c1396) or (c1395)